Purine metabolism in Limosilactobacillus reuteri
Subsystem of Lreu_se (Lactobacillus_reuteri_MM41A_GEM), a genome-scale metabolic model of Limosilactobacillus reuteri. It holds 57 reactions and 41 genes.
The model file names no subsystems; reactions are grouped by the subsystem or pathway that their identifiers have in BiGG, VMH, KEGG or MetaCyc, so a group may be only a fragment of its pathway.

1. ATP phosphohydrolase (protein-secreting), EC 3.6.1.15, 3.6.1.3, 3.6.1.5
   H2O + ATP -> ADP + Phosphate + H+  (cytosol_0)
   Genes: MBLCLPDI_01781 or MBLCLPDI_00218

2. guanosine 3 5 bisdiphosphate 3 diphosphohydrolase, EC 3.1.7.2
   H2O + Guanosine 3',5'-bis(diphosphate) -> PPi + GDP  (cytosol_0)
   Genes: MBLCLPDI_00809

3. ATP:AMP phosphotransferase, EC 2.7.4.3
   ATP + AMP + H+ <-> 2 ADP  (cytosol_0)
   Genes: MBLCLPDI_01614

4. 2 Deoxyguanosine 5 triphosphate oxydized thioredoxin 2 oxidoreductase, EC 1.17.4.2
   GTP + trdrd -> H2O + dGTP + trdox  (cytosol_0)
   Genes: MBLCLPDI_01454

5. ATP dGDP phosphotransferase, EC 2.7.4.6
   ATP + dGDP <-> ADP + dGTP  (cytosol_0)
   Genes: MBLCLPDI_00219

6. 5 phosphoribosylamine diphosphate phospho alpha D ribosyltransferase glutamate amidating, EC 2.4.2.14
   H2O + L-Glutamine + PRPP -> PPi + L-Glutamate + H+ + 5-Phosphoribosylamine  (cytosol_0)
   Genes: MBLCLPDI_00147

7. 5-Phospho-D-ribosylamine:glycine ligase (ADP-forming), EC 6.3.4.13
   ATP + Glycine + 5-Phosphoribosylamine -> ADP + Phosphate + H+ + GAR  (cytosol_0)
   Genes: MBLCLPDI_00151

8. 10 Formyltetrahydrofolate 5 phosphoribosylglycinamide formyltransferase, EC 2.1.2.2
   10-Formyltetrahydrofolate + GAR <-> H+ + Tetrahydrofolate + N-Formyl-GAR  (cytosol_0)
   Genes: MBLCLPDI_00149 or MBLCLPDI_00149

9. 10 Formyltetrahydrofolate 5 phosphoribosyl 5 amino 4 imidazolecarboxamide formyltransferase, EC 2.1.2.3
   10-Formyltetrahydrofolate + AICAR <-> Tetrahydrofolate + FAICAR  (cytosol_0)
   Genes: MBLCLPDI_00150 and MBLCLPDI_00150

10. IMP 1,2-hydrolase (decyclizing), EC 2.1.2.3, 3.5.4.10
   H2O + IMP <-> FAICAR  (cytosol_0)
   Genes: MBLCLPDI_00150 and MBLCLPDI_00150

11. 5 Phosphoribosylformylglycinamide L glutamine amido ligase ADP forming, EC 6.3.5.3
   H2O + ATP + L-Glutamine + N-Formyl-GAR -> ADP + Phosphate + L-Glutamate + H+ + 5'-Phosphoribosylformylglycinamidine  (cytosol_0)
   Genes: MBLCLPDI_00146 and MBLCLPDI_00145 and MBLCLPDI_00144

12. 2 Formamido N1 5 phosphoribosylacetamidine cyclo ligase ADP forming, EC 6.3.3.1
   ATP + 5'-Phosphoribosylformylglycinamidine <-> ADP + Phosphate + H+ + AIR  (cytosol_0)
   Genes: MBLCLPDI_00148 or MBLCLPDI_00148

13. ATP GDP phosphotransferase, EC 2.7.4.6
   ATP + GDP <-> ADP + GTP  (cytosol_0)
   Genes: MBLCLPDI_00219

14. Adenosine 5'-monophosphate phosphohydrolase, EC 3.1.3.5
   H2O + AMP -> Phosphate + Adenosine  (cytosol_0)
   Genes: MBLCLPDI_01158

15. Adenosine ribohydrolase, EC 3.2.2.1, 3.2.2.7, 3.2.2.8
   H2O + Adenosine <-> D-Ribose + Adenine  (cytosol_0)
   Genes: MBLCLPDI_01814

16. Xanthosine ribohydrolase, EC 3.2.2.1, 3.2.2.8
   H2O + Xanthosine <-> D-Ribose + XAN  (cytosol_0)
   Genes: MBLCLPDI_01814

17. Inosine ribohydrolase, EC 3.2.2.1, 3.2.2.2, 3.2.2.8
   H2O + Inosine <-> D-Ribose + HYXN  (cytosol_0)
   Genes: MBLCLPDI_01814

18. Guanosine ribohydrolase, EC 3.2.2.1, 3.2.2.8
   H2O + Guanosine <-> D-Ribose + Guanine  (cytosol_0)
   Genes: MBLCLPDI_01814

19. guanosine phosphate alpha D ribosyltransferase, EC 2.4.2.1, 2.4.2.15
   Phosphate + Guanosine <-> Guanine + Ribose 1-phosphate  (cytosol_0)
   Genes: MBLCLPDI_00120

20. GMP diphosphate 5 phospho alpha D ribosyltransferase, EC 2.4.2.22, 2.4.2.7, 2.4.2.8
   PRPP + Guanine -> PPi + H+ + GMP  (cytosol_0)
   Genes: MBLCLPDI_00285 or MBLCLPDI_02089

21. inosine 5 phosphate NADP plus oxidoreductase aminating, EC 1.6.6.8, 1.7.1.7
   NADPH + 2 H+ + GMP -> NADP + NH3 + IMP  (cytosol_0)
   Genes: MBLCLPDI_00073

22. IMP:L-aspartate ligase (GDP-forming), EC 6.3.4.4
   GTP + L-Aspartate + IMP -> Phosphate + GDP + 2 H+ + Adenylosuccinate  (cytosol_0)
   Genes: MBLCLPDI_00074

23. N6 1 2 dicarboxyethylAMP AMP lyase fumarate forming, EC 4.3.2.2
   Adenylosuccinate <-> AMP + Fumarate  (cytosol_0)
   Genes: MBLCLPDI_00142 or MBLCLPDI_00142

24. 1 5 Phosphoribosyl 5 amino 4 N succinocarboxamide imidazole AMP lyase, EC 4.3.2.2
   SAICAR <-> H+ + Fumarate + AICAR  (cytosol_0)
   Genes: MBLCLPDI_00142 or MBLCLPDI_00142

25. Inosine 5'-monophosphate phosphohydrolase, EC 3.1.3.5, 3.1.3.99
   H2O + IMP -> Phosphate + Inosine  (cytosol_0)
   Genes: MBLCLPDI_01158

26. inosine phosphate alpha D ribosyltransferase, EC 2.4.2.1, 2.4.2.15
   Phosphate + Inosine <-> HYXN + Ribose 1-phosphate  (cytosol_0)
   Genes: MBLCLPDI_00120

27. IMP diphosphate phospho D ribosyltransferase, EC 2.4.2.8
   PRPP + HYXN -> PPi + H+ + IMP  (cytosol_0)
   Genes: MBLCLPDI_00285 or MBLCLPDI_02089

28. IMP:NAD+ oxidoreductase, EC 1.1.1.205
   H2O + NAD + IMP <-> NADH + H+ + XMP  (cytosol_0)
   Genes: MBLCLPDI_00122

29. Xanthosine 5'-phosphate phosphohydrolase, EC 3.1.3.5
   H2O + XMP -> Phosphate + Xanthosine  (cytosol_0)
   Genes: MBLCLPDI_01158

30. Xanthosine:orthophosphate ribosyltransferase, EC 2.4.2.-, 2.4.2.1
   Phosphate + Xanthosine <-> XAN + Ribose 1-phosphate  (cytosol_0)
   Genes: MBLCLPDI_00120

31. XMP:pyrophosphate phosphoribosyltransferase, EC 2.4.2.22, 2.4.2.8
   PRPP + XAN -> PPi + H+ + XMP  (cytosol_0)
   Genes: (MBLCLPDI_00285 or MBLCLPDI_02089) or MBLCLPDI_01599

32. Xanthosine-5'-phosphate:L-glutamine amido-ligase (AMP-forming), EC 6.3.5.2
   ATP + H2O + L-Glutamine + XMP -> 3 H+ + AMP + PPi + L-Glutamate + GMP  (cytosol_0)
   Genes: unknown gene

33. Guanosine 5'-monophosphate phosphohydrolase, EC 3.1.3.5
   H2O + GMP -> Phosphate + Guanosine  (cytosol_0)
   Genes: MBLCLPDI_01158

34. ATP GMP phosphotransferase, EC 2.7.4.8
   ATP + H+ + GMP <-> ADP + GDP  (cytosol_0)
   Genes: (MBLCLPDI_01308 or MBLCLPDI_01794) or (MBLCLPDI_01308 or MBLCLPDI_01794)

35. Adenosine phosphate alpha D ribosyltransferase, EC 2.4.2.1
   Phosphate + Adenosine <-> Adenine + Ribose 1-phosphate  (cytosol_0)
   Genes: MBLCLPDI_00120

36. Deoxyadenosine:orthophosphate ribosyltransferase, EC 2.4.2.1
   Phosphate + Deoxyadenosine <-> Adenine + deoxyribose-1-phosphate  (cytosol_0)
   Genes: MBLCLPDI_00120

37. Deoxyguanosine:orthophosphate ribosyltransferase, EC 2.4.2.1, 2.4.2.4
   Phosphate + Deoxyguanosine <-> Guanine + deoxyribose-1-phosphate  (cytosol_0)
   Genes: MBLCLPDI_00120

38. Deoxyinosine:orthophosphate ribosyltransferase, EC 2.4.2.1, 2.4.2.4
   Phosphate + Deoxyinosine <-> HYXN + deoxyribose-1-phosphate  (cytosol_0)
   Genes: MBLCLPDI_00120

39. urate 3 ribonucleoside phosphate D ribosyltransferase, EC 2.4.2.16
   Phosphate + Urate-3-ribonucleoside <-> Urate + Ribose 1-phosphate  (cytosol_0)
   Genes: MBLCLPDI_00119

40. ATP:adenosine 5'-phosphotransferase, EC 2.7.1.20, 2.7.1.74
   ATP + Adenosine <-> ADP + AMP + H+  (cytosol_0)
   Genes: MBLCLPDI_01380

41. 1 5 Phosphoribosyl 5 amino 4 carboxyimidazole L aspartate ligase ADP forming, EC 6.3.2.6
   ATP + L-Aspartate + 5'-Phosphoribosyl-4-carboxy-5-aminoimidazole -> ADP + Phosphate + H+ + SAICAR  (cytosol_0)
   Genes: MBLCLPDI_00143 or MBLCLPDI_00148

42. ATP IDP phosphotransferase, EC 2.7.4.6
   ATP + IDP <-> ADP + ITP  (cytosol_0)
   Genes: MBLCLPDI_00219

43. ADPribose ribophosphohydrolase, EC 3.6.1.-, 3.6.1.13, 3.6.1.21
   H2O + ADPribose -> AMP + 2 H+ + ribose-5-phosphate  (cytosol_0)
   Genes: MBLCLPDI_00872 or MBLCLPDI_00682

44. 2 Deoxyadenosine 5 diphosphate oxidized thioredoxin 2 oxidoreductase, EC 1.17.4.1
   ADP + trdrd -> H2O + dADP + trdox  (cytosol_0)
   Genes: MBLCLPDI_00352 and (MBLCLPDI_01918 or MBLCLPDI_01011) and MBLCLPDI_00351

45. ATP dAMP phosphotransferase, EC 2.7.4.11, 2.7.4.3
   ATP + H+ + dAMP <-> ADP + dADP  (cytosol_0)
   Genes: MBLCLPDI_01614

46. ATP dADP phosphotransferase, EC 2.7.4.6
   ATP + dADP <-> ADP + dATP  (cytosol_0)
   Genes: MBLCLPDI_00219

47. ATP GTP 3 diphosphotransferase, EC 2.7.6.5
   ATP + GTP <-> AMP + 2 H+ + Guanosine 5'-triphosphate,3'-diphosphate  (cytosol_0)
   Genes: MBLCLPDI_00809 or (MBLCLPDI_00648 or MBLCLPDI_00062)

48. 2 Deoxyguanosine 5 diphosphate oxidized thioredoxin 2 oxidoreductase, EC 1.17.4.1
   GDP + trdrd -> H2O + dGDP + trdox  (cytosol_0)
   Genes: MBLCLPDI_00351 and MBLCLPDI_00352 and (MBLCLPDI_01011 or MBLCLPDI_01918)

49. ATP:(d)GMP phosphotransferase, EC 2.7.4.12, 2.7.4.8
   ATP + H+ + dGMP <-> ADP + dGDP  (cytosol_0)
   Genes: (MBLCLPDI_01308 or MBLCLPDI_01794) or (MBLCLPDI_01794 or MBLCLPDI_01308)

50. ATP:carbamate phosphotransferase, EC 2.7.2.2
   ATP + CO2 + NH3 <-> ADP + 2 H+ + Carbamoylphosphate  (cytosol_0)
   Genes: MBLCLPDI_00469

51. 5-Hydroxyisourate amidohydrolase, EC 3.5.2.17
   H2O + 5-Hydroxyisourate -> H+ + 5-Hydroxy-2-oxo-4-ureido-2,5-dihydro-1H-imidazole-5-carboxylate  (cytosol_0)
   Genes: MBLCLPDI_00130

52. rxn04457
   5-Hydroxy-2-oxo-4-ureido-2,5-dihydro-1H-imidazole-5-carboxylate -> CO2 + (R)-Allantoin  (cytosol_0)
   Genes: unknown gene

53. 2 Deoxyadenosine 5 triphosphate oxydized thioredoxin 2 oxidoreductase, EC 1.17.4.2
   ATP + trdrd -> H2O + dATP + trdox  (cytosol_0)
   Genes: MBLCLPDI_01454

54. 2'-Deoxyguanosine 5'-monophosphate phosphohydrolase, EC 3.1.3.5
   H2O + dGMP -> Phosphate + Deoxyguanosine  (cytosol_0)
   Genes: MBLCLPDI_01158

55. ATP:deoxyguanosine 5'-phosphotransferase, EC 2.7.1.113
   ATP + Deoxyguanosine <-> ADP + H+ + dGMP  (cytosol_0)
   Genes: ((MBLCLPDI_01425 or MBLCLPDI_01655) and (MBLCLPDI_01655 or MBLCLPDI_01425)) or (MBLCLPDI_01425 or MBLCLPDI_01655)

56. ATP:deoxyadenosine 5'-phosphotransferase, EC 2.7.1.76
   ATP + Deoxyadenosine <-> ADP + H+ + dAMP  (cytosol_0)
   Genes: (MBLCLPDI_01655 or MBLCLPDI_01425) and (MBLCLPDI_01425 or MBLCLPDI_01655)

57. 2'-Deoxyadenosine 5'-monophosphate phosphohydrolase, EC 3.1.3.5
   H2O + dAMP -> Phosphate + Deoxyadenosine  (cytosol_0)
   Genes: MBLCLPDI_01158